AGORA2 Escherichia coli O103H2 str CVM9450: Glycerophospholipid metabolism (part 2 of 2)
Organism: Escherichia coli O103H2 str CVM9450
203 reactions and 74 genes.

105. isotetradecanoyl-1-acylglycerol-3-phosphate O-acyltransferase (ACOAAGPATI14), EC 2.3.1.51
   1-isotetradecanoyl-sn-glycerol 3-phosphate (12-methyl-tridecanoyl, iso-C14) + fa1coa,Iso-C14:0 CoA Isotetradecanoyl-CoA → Coenzyme A + proton + 1,2-diisotetradecanoyl-sn-glycerol 3-phosphate (12-methyl-tridecanoyl, iso-C14)  (cytosol)
   Genes: BD93_RS11005 or WP_000965712.1 or WP_001162818.1

106. isotetradecanoyl-phosphatidate cytidylyltransferase (DASYNI14), EC 2.7.7.41
   CTP + proton + 1,2-diisotetradecanoyl-sn-glycerol 3-phosphate (12-methyl-tridecanoyl, iso-C14) → CDP-1,2-diisotetradecanoylglycerol (12-methyl-tridecanoyl, iso-C14) + Diphosphate  (cytosol)
   Genes: BD93_RS06415 or BD93_RS14230 or WP_000922446.1

107. isotetradecanoyl-CDPdiacylglycerolsn-glycerol-3-phosphate 3-phosphatidyltransferase (PGSAI14), EC 2.7.8.5
   CDP-1,2-diisotetradecanoylglycerol (12-methyl-tridecanoyl, iso-C14) + Glycerol 3-phosphate → CMP + proton + Phosphatidylglycerophosphate (12-methyltridecanoyl, iso-C14)  (cytosol)
   Genes: WP_001160189.1 or BD93_RS15180 or BD93_RS06410

108. isotetradecanoyl-Phosphatidylglycerophosphate phosphohydrolase (PGPPI14), EC 3.1.3.27
   Water + Phosphatidylglycerophosphate (12-methyltridecanoyl, iso-C14) → Phosphatidylglycerol (12-methyltridecanoyl, iso-C14) + hydrogenphosphate  (cytosol)
   Genes: (BD93_RS24130 or WP_000154044.1) or (WP_001256538.1 or BD93_RS05915)

109. isotetradecanoyl-CDPdiacylglycerol-serine O-phosphatidyltransferase (PSSAI14), EC 2.7.8.8
   CDP-1,2-diisotetradecanoylglycerol (12-methyl-tridecanoyl, iso-C14) + L-serine → CMP + proton + Phosphatidylserine (12-methyl-tridecanoyl, iso-C14)  (cytosol)
   Genes: BD93_RS02920

110. isotetradecanoyl-phosphatidylserine decarboxylase (PSDI14), EC 4.1.1.65
   proton + Phosphatidylserine (12-methyl-tridecanoyl, iso-C14) → Carbon dioxide + Phosphatidylethanolamine (12-methyl-tridecanoyl, iso-C14)  (cytosol)
   Genes: BD93_RS19550

111. isopentadecanoyl-glycerol-3-phosphate O-acyltransferase (G3PATI15), EC 2.3.1.15
   Glycerol 3-phosphate + proton + fa3coa,Iso-C15:0 CoA Isopentadecanoyl-CoA → 1-isopentadecanoyl-sn-glycerol 3-phosphate (13-methyl-tetradecanoyl, iso-C15) + Coenzyme A  (cytosol)
   Genes: (BD93_RS01535 or WP_001272796.1) or (BD93_RS10220 and BD93_RS20630)

112. isopentadecanoyl-1-acylglycerol-3-phosphate O-acyltransferase (ACOAAGPATI15), EC 2.3.1.51
   1-isopentadecanoyl-sn-glycerol 3-phosphate (13-methyl-tetradecanoyl, iso-C15) + fa3coa,Iso-C15:0 CoA Isopentadecanoyl-CoA → Coenzyme A + proton + 1,2-diisopentadecanoyl-sn-glycerol 3-phosphate (13-methyl-tetradecanoyl, iso-C15)  (cytosol)
   Genes: BD93_RS11005 or WP_001162818.1 or WP_000965712.1

113. isopentadecanoyl-phosphatidate cytidylyltransferase (DASYNI15), EC 2.7.7.41
   CTP + proton + 1,2-diisopentadecanoyl-sn-glycerol 3-phosphate (13-methyl-tetradecanoyl, iso-C15) → CDP-1,2-diisopentadecanoylglycerol (13-methyl-tetradecanoyl, iso-C15) + Diphosphate  (cytosol)
   Genes: WP_000922446.1 or BD93_RS06415 or BD93_RS14230

114. isopentadecanoyl-CDPdiacylglycerolsn-glycerol-3-phosphate 3-phosphatidyltransferase (PGSAI15), EC 2.7.8.5
   CDP-1,2-diisopentadecanoylglycerol (13-methyl-tetradecanoyl, iso-C15) + Glycerol 3-phosphate → CMP + proton + Phosphatidylglycerophosphate (13-methyltetradecanoyl, iso-C15)  (cytosol)
   Genes: BD93_RS15180 or BD93_RS06410 or WP_001160189.1

115. isopentadecanoyl-Phosphatidylglycerophosphate phosphohydrolase (PGPPI15), EC 3.1.3.27
   Water + Phosphatidylglycerophosphate (13-methyltetradecanoyl, iso-C15) → Phosphatidylglycerol (13-methyltetradecanoyl, iso-C15) + hydrogenphosphate  (cytosol)
   Genes: (BD93_RS24130 or WP_000154044.1) or (WP_001256538.1 or BD93_RS05915)

116. isopentadecanoyl-CDPdiacylglycerol-serine O-phosphatidyltransferase (PSSAI15), EC 2.7.8.8
   CDP-1,2-diisopentadecanoylglycerol (13-methyl-tetradecanoyl, iso-C15) + L-serine → CMP + proton + Phosphatidylserine (13-methyl-tetradecanoyl, iso-C15)  (cytosol)
   Genes: BD93_RS02920

117. isopentadecanoyl-phosphatidylserine decarboxylase (PSDI15), EC 4.1.1.65
   proton + Phosphatidylserine (13-methyl-tetradecanoyl, iso-C15) → Carbon dioxide + Phosphatidylethanolamine (13-methyl-tetradecanoyl, iso-C15)  (cytosol)
   Genes: BD93_RS19550

118. isohexadecanoyl-glycerol-3-phosphate O-acyltransferase (G3PATI16), EC 2.3.1.15
   Glycerol 3-phosphate + proton + fa6coa,Iso-C16:0 CoA Isohexadecanoyl-CoA → 1-isohexadecanoyl-sn-glycerol 3-phosphate (14-methyl-pentadecanoyl, iso-C16) + Coenzyme A  (cytosol)
   Genes: (BD93_RS01535 or WP_001272796.1) or (BD93_RS20630 and BD93_RS10220)

119. isohexadecanoyl-1-acylglycerol-3-phosphate O-acyltransferase (ACOAAGPATI16), EC 2.3.1.51
   1-isohexadecanoyl-sn-glycerol 3-phosphate (14-methyl-pentadecanoyl, iso-C16) + fa6coa,Iso-C16:0 CoA Isohexadecanoyl-CoA → Coenzyme A + proton + 1,2-diisohexadecanoyl-sn-glycerol 3-phosphate (14-methyl-pentadecanoyl, iso-C16)  (cytosol)
   Genes: WP_000965712.1 or WP_001162818.1 or BD93_RS11005

120. isohexadecanoyl-phosphatidate cytidylyltransferase (DASYNI16), EC 2.7.7.41
   CTP + proton + 1,2-diisohexadecanoyl-sn-glycerol 3-phosphate (14-methyl-pentadecanoyl, iso-C16) → CDP-1,2-diisohexadecanoylglycerol (14-methyl-pentadecanoyl, iso-C16) + Diphosphate  (cytosol)
   Genes: BD93_RS06415 or BD93_RS14230 or WP_000922446.1

121. isohexadecanoyl-CDPdiacylglycerolsn-glycerol-3-phosphate 3-phosphatidyltransferase (PGSAI16), EC 2.7.8.5
   CDP-1,2-diisohexadecanoylglycerol (14-methyl-pentadecanoyl, iso-C16) + Glycerol 3-phosphate → CMP + proton + Phosphatidylglycerophosphate (14-methylpentadecanoyl, iso-C16)  (cytosol)
   Genes: WP_001160189.1 or BD93_RS15180 or BD93_RS06410

122. isohexadecanoyl-Phosphatidylglycerophosphate phosphohydrolase (PGPPI16), EC 3.1.3.27
   Water + Phosphatidylglycerophosphate (14-methylpentadecanoyl, iso-C16) → Phosphatidylglycerol (14-methylpentadecanoyl, iso-C16) + hydrogenphosphate  (cytosol)
   Genes: (BD93_RS24130 or WP_000154044.1) or (WP_001256538.1 or BD93_RS05915)

123. isohexadecanoyl-CDPdiacylglycerol-serine O-phosphatidyltransferase (PSSAI16), EC 2.7.8.8
   CDP-1,2-diisohexadecanoylglycerol (14-methyl-pentadecanoyl, iso-C16) + L-serine → CMP + proton + Phosphatidylserine (14-methyl-pentadecanoyl, iso-C16)  (cytosol)
   Genes: BD93_RS02920

124. isohexadecanoyl-phosphatidylserine decarboxylase (PSDI16), EC 4.1.1.65
   proton + Phosphatidylserine (14-methyl-pentadecanoyl, iso-C16) → Carbon dioxide + Phosphatidylethanolamine (14-methyl-pentadecanoyl, iso-C16)  (cytosol)
   Genes: BD93_RS19550

125. isoheptadecanoyl-glycerol-3-phosphate O-acyltransferase (G3PATI17), EC 2.3.1.15
   Glycerol 3-phosphate + fa11coa, Iso-C17:0 CoA Isoheptadecanoyl-CoA → 1-isoheptadecanoyl-sn-glycerol 3-phosphate (15-methyl-hexadecanoyl, iso-C17) + Coenzyme A  (cytosol)
   Genes: (BD93_RS01535 or WP_001272796.1) or (BD93_RS10220 and BD93_RS20630)

126. isoheptadecanoyl-1-acylglycerol-3-phosphate O-acyltransferase (ACOAAGPATI17), EC 2.3.1.51
   1-isoheptadecanoyl-sn-glycerol 3-phosphate (15-methyl-hexadecanoyl, iso-C17) + fa11coa, Iso-C17:0 CoA Isoheptadecanoyl-CoA → Coenzyme A + 1,2-diisoheptadecanoyl-sn-glycerol 3-phosphate (15-methyl-hexadecanoyl, iso-C17)  (cytosol)
   Genes: BD93_RS11005 or WP_001162818.1 or WP_000965712.1

127. isoheptadecanoyl-phosphatidate cytidylyltransferase (DASYNI17), EC 2.7.7.41
   CTP + proton + 1,2-diisoheptadecanoyl-sn-glycerol 3-phosphate (15-methyl-hexadecanoyl, iso-C17) → CDP-1,2-diisoheptadecanoylglycerol (15-methyl-hexadecanoyl, iso-C17) + Diphosphate  (cytosol)
   Genes: WP_000922446.1 or BD93_RS14230 or BD93_RS06415

128. isoheptadecanoyl-CDPdiacylglycerolsn-glycerol-3-phosphate 3-phosphatidyltransferase (PGSAI17), EC 2.7.8.5
   CDP-1,2-diisoheptadecanoylglycerol (15-methyl-hexadecanoyl, iso-C17) + Glycerol 3-phosphate → CMP + proton + Phosphatidylglycerophosphate (15-methyl-hexadecanoyl, iso-C17)  (cytosol)
   Genes: WP_001160189.1 or BD93_RS15180 or BD93_RS06410

129. isoheptadecanoyl-Phosphatidylglycerophosphate phosphohydrolase (PGPPI17), EC 3.1.3.27
   Water + Phosphatidylglycerophosphate (15-methyl-hexadecanoyl, iso-C17) → Phosphatidylglycerol (15-methyl-hexadecanoyl, iso-C17) + hydrogenphosphate  (cytosol)
   Genes: (BD93_RS24130 or WP_000154044.1) or (BD93_RS05915 or WP_001256538.1)

130. isoheptadecanoyl-CDPdiacylglycerol-serine O-phosphatidyltransferase (PSSAI17), EC 2.7.8.8
   CDP-1,2-diisoheptadecanoylglycerol (15-methyl-hexadecanoyl, iso-C17) + L-serine → CMP + proton + Phosphatidylserine (15-methyl-hexadecanoyl, iso-C17)  (cytosol)
   Genes: BD93_RS02920

131. isoheptadecanoyl-phosphatidylserine decarboxylase (PSDI17), EC 4.1.1.65
   proton + Phosphatidylserine (15-methyl-hexadecanoyl, iso-C17) → Carbon dioxide + Phosphatidylethanolamine (15-methyl-hexadecanoyl, iso-C17)  (cytosol)
   Genes: BD93_RS19550

132. Glycerol-3-Phosphate Dehydrogenase (NAD) (G3PD1), EC 1.1.1.94
   Glycerol 3-phosphate + Nicotinamide adenine dinucleotide ⇌ Dihydroxyacetone phosphate + proton + Nicotinamide adenine dinucleotide - reduced  (cytosol)
   Genes: BD93_RS04110 or BD93_RS04110

133. Alkaline Phosphatase (ALKP), EC 3.1.3.1
   Dihydroxyacetone phosphate + Water → glycerone + hydrogenphosphate  (cytosol)
   Genes: (BD93_RS23955 or WP_000814412.1) or WP_000114234.1

134. Acyl-CoA:glycerone-phosphate O-acyltransferase (GPOAT)
   Acyl coenzyme A + Dihydroxyacetone phosphate ⇌ 1-acylglycerone 3-phosphate(2-) + Coenzyme A + proton  (cytosol)
   Genes: WP_001122789.1 or BD93_RS01705

135. glycerol-3-phosphate dehydrogenase (NADP) (G3PD2), EC 1.1.1.94
   Glycerol 3-phosphate + Nicotinamide adenine dinucleotide phosphate → Dihydroxyacetone phosphate + proton + Nicotinamide adenine dinucleotide phosphate - reduced  (cytosol)
   Genes: BD93_RS04110 or BD93_RS04110

136. glycerol-3-phosphate dehydrogenase (ubiquinone-8) (G3PD5), EC 1.1.99.5
   Glycerol 3-phosphate + Ubiquinone-8 → Dihydroxyacetone phosphate + Ubiquinol-8  (cytosol)
   Genes: WP_000448139.1

137. glycerol-3-phosphate dehydrogenase (menaquinone-8) (G3PD6), EC 1.1.99.5
   Glycerol 3-phosphate + Menaquinone 8 → Dihydroxyacetone phosphate + Menaquinol 8  (cytosol)
   Genes: BD93_RS08960 or ((WP_001209921.1 or BD93_RS12145) and (WP_000857249.1 or BD93_RS12150))

138. glycerol-3-phosphate dehydrogenase (demethylmenaquinone-8) (G3PD7), EC 1.1.99.5
   2-Demethylmenaquinone 8 + Glycerol 3-phosphate → 2-Demethylmenaquinol 8 + Dihydroxyacetone phosphate  (cytosol)
   Genes: BD93_RS08960 or ((WP_001209921.1 or BD93_RS12145) and (BD93_RS12150 or WP_000857249.1))

139. glycerol 3 phosphate dehydrogenase FAD irreversible (G3PD8i)
   Flavin adenine dinucleotide oxidized + Glycerol 3-phosphate → Dihydroxyacetone phosphate + Flavin adenine dinucleotide reduced  (cytosol)
   Genes: (WP_001209921.1 or BD93_RS12145) or BD93_RS08960 or (BD93_RS12150 or WP_000857249.1) or WP_000448139.1

140. Phosphatidylserine syntase (n-C14:0) (PSSA140), EC 2.7.8.8
   CDP-1,2-ditetradecanoylglycerol + L-serine → CMP + proton + phosphatidylserine (ditetradecanoyl, n-C14:0)  (cytosol)
   Genes: BD93_RS02920

141. Phosphatidylserine decarboxylase (n-C14:0) (PSD140), EC 4.1.1.65
   proton + phosphatidylserine (ditetradecanoyl, n-C14:0) → Carbon dioxide + phosphatidylethanolamine (ditetradecanoyl, n-C14:0)  (cytosol)
   Genes: BD93_RS19550

142. N-Acyl-L-amino-acid amidohydrolase (ALAAH)
   N-Acyl-L-amino acid + Water ⇌ R total + proton + L-2-Amino acid  (cytosol)
   Genes: WP_001277801.1

143. 6-carboxyhexanoate-CoA ligase (CHCOAL), EC 6.2.1.14
   ATP + Coenzyme A + Pimelate → AMP + Pimeloyl-CoA + Diphosphate  (cytosol)

144. diacylglycerol kinase (n-C12:0) (DAGK120), EC 2.7.1.107
   1,2-Diacyl-sn-glycerol (didodecanoyl, n-C12:0) + ATP → ADP + proton + 1,2-didodecanoyl-sn-glycerol 3-phosphate  (cytosol)
   Genes: BD93_RS01530 or BD93_RS09980 or WP_000024297.1 or WP_000002907.1

145. diacylglycerol kinase (n-C14:0) (DAGK140), EC 2.7.1.107
   1,2-Diacyl-sn-glycerol (ditetradecanoyl, n-C14:0) + ATP → ADP + proton + 1,2-ditetradecanoyl-sn-glycerol 3-phosphate  (cytosol)
   Genes: WP_000024297.1 or WP_000002907.1 or BD93_RS09980 or BD93_RS01530

146. diacylglycerol kinase (n-C14:1) (DAGK141), EC 2.7.1.107
   1,2-Diacyl-sn-glycerol (ditetradec-7-enoyl, n-C14:1) + ATP → ADP + proton + 1,2-ditetradec-7-enoyl-sn-glycerol 3-phosphate  (cytosol)
   Genes: BD93_RS01530 or BD93_RS09980 or WP_000024297.1 or WP_000002907.1

147. diacylglycerol kinase (n-C16:0) (DAGK160), EC 2.7.1.107
   1,2-Diacyl-sn-glycerol (dihexadecanoyl, n-C16:0) + ATP → ADP + proton + 1,2-dihexadecanoyl-sn-glycerol 3-phosphate  (cytosol)
   Genes: BD93_RS01530 or WP_000002907.1 or WP_000024297.1 or BD93_RS09980

148. diacylglycerol kinase (n-C16:1) (DAGK161), EC 2.7.1.107
   1,2-Diacyl-sn-glycerol (dihexadec-9-enoyl, n-C16:1) + ATP → ADP + proton + 1,2-dihexadec-9-enoyl-sn-glycerol 3-phosphate  (cytosol)
   Genes: BD93_RS01530 or WP_000002907.1 or WP_000024297.1 or BD93_RS09980

149. diacylglycerol kinase (n-C18:0) (DAGK180), EC 2.7.1.107
   1,2-Diacyl-sn-glycerol (dioctadecanoyl, n-C18:0) + ATP → ADP + proton + 1,2-dioctadecanoyl-sn-glycerol 3-phosphate  (cytosol)
   Genes: BD93_RS01530 or BD93_RS09980 or WP_000002907.1 or WP_000024297.1

150. diacylglycerol kinase (n-C18:1) (DAGK181), EC 2.7.1.107
   1,2-Diacyl-sn-glycerol (dioctadec-11-enoyl, n-C18:1) + ATP → ADP + proton + 1,2-dioctadec-11-enoyl-sn-glycerol 3-phosphate  (cytosol)
   Genes: BD93_RS01530 or BD93_RS09980 or WP_000002907.1 or WP_000024297.1

151. Ethanolamine-Phosphate Cytidylyltransferase (EPCTX), EC 2.7.7.14
   (2-Aminoethyl)phosphonate + CTP + proton → CMP-2-aminoethylphosphonate + Diphosphate  (cytosol)
   Genes: BD93_RS20245

152. Glycerophosphodiester Phosphodiesterase (Glycerophosphocholine) (GPDDA1), EC 3.1.4.2, 3.1.4.46
   sn-Glycero-3-phosphocholine + Water → Choline + Glycerol 3-phosphate + proton  (cytosol)
   Genes: (WP_000768973.1 or WP_000073590.1 or BD93_RS08835) or BD93_RS12160

153. Choline dehydrogenase (NADP) (CHOLDH)
   Choline + Nicotinamide adenine dinucleotide phosphate ⇌ betaine aldehyde + proton + Nicotinamide adenine dinucleotide phosphate - reduced  (cytosol)
   Genes: BD93_RS14035 or WP_000737339.1 or BD93_RS23350 or BD93_RS02545 or WP_000855625.1 or BD93_RS09655 or BD93_RS11310

154. Phosphatidylcholine:Sterol O-Acyltransferase (HMR_0634), EC 2.3.1.43
   cholesterol + Phosphatidylcholine → lysophosphatidylcholine + cholesterol ester  (cytosol)
   Genes: WP_000524972.1 or BD93_RS11670 or WP_000118827.1

155. Lysolecithin 2,3-acylmutase (LPCHOL23AM)
   2-Acyl-Sn-Glycero-3-Phosphocholine ⇌ lysophosphatidylcholine  (cytosol)
   Genes: WP_000071134.1 or BD93_RS22565

156. anteisoheptadecanoyl-Diacylglycerol kinase (IAHDGK), EC 2.7.1.107
   1,2-Dianteisoheptadecanoyl-sn-glycerol + ATP → ADP + proton + 1,2-dianteisoheptadecanoyl-sn-glycerol 3-phosphate (14-methyl-hexadecanoyl, anteiso-C17)  (cytosol)
   Genes: BD93_RS01530 or BD93_RS09980 or WP_000002907.1 or WP_000024297.1

157. anteisopentadecanoyl-Diacylglycerol kinase (IAPDGK), EC 2.7.1.107
   1,2-Dianteisopentadecanoyl-sn-glycerol + ATP → ADP + proton + 1,2-dianteisopentadecanoyl-sn-glycerol 3-phosphate (12-methyl-tetradecanoyl, anteiso-C15)  (cytosol)
   Genes: BD93_RS01530 or BD93_RS09980 or WP_000002907.1 or WP_000024297.1

158. isoheptadecanoyl-Diacylglycerol kinase (IHDGK), EC 2.7.1.107
   1,2-Diisoheptadecanoyl-sn-glycerol + ATP → ADP + proton + 1,2-diisoheptadecanoyl-sn-glycerol 3-phosphate (15-methyl-hexadecanoyl, iso-C17)  (cytosol)
   Genes: BD93_RS01530 or BD93_RS09980 or WP_000024297.1 or WP_000002907.1

159. isohexadecanoyl-Diacylglycerol kinase (IHXDGK), EC 2.7.1.107
   1,2-Diisohexadecanoyl-sn-glycerol + ATP → ADP + proton + 1,2-diisohexadecanoyl-sn-glycerol 3-phosphate (14-methyl-pentadecanoyl, iso-C16)  (cytosol)
   Genes: BD93_RS01530 or WP_000024297.1 or WP_000002907.1 or BD93_RS09980

160. isopentadecanoyl-Diacylglycerol kinase (IPDGK), EC 2.7.1.107
   1,2-Diisopentadecanoyl-sn-glycerol + ATP → ADP + proton + 1,2-diisopentadecanoyl-sn-glycerol 3-phosphate (13-methyl-tetradecanoyl, iso-C15)  (cytosol)
   Genes: WP_000002907.1 or WP_000024297.1 or BD93_RS09980 or BD93_RS01530

161. isotetradecanoyl-Diacylglycerol kinase (ITDGK), EC 2.7.1.107
   1,2-Diisotetradecanoyl-sn-glycerol + ATP → ADP + proton + 1,2-diisotetradecanoyl-sn-glycerol 3-phosphate (12-methyl-tridecanoyl, iso-C14)  (cytosol)
   Genes: BD93_RS09980 or WP_000024297.1 or WP_000002907.1 or BD93_RS01530

162. Lysophospholipase L1 (2-acylglycerophosphoethanolamine, n-C12:0) (LPLIPAL1E120), EC 3.1.1.5
   1-Acyl-sn-glycero-3-phosphoethanolamine (n-C12:0) + Water → laurate + sn-Glycero-3-phosphoethanolamine + proton  (cytosol)
   Genes: WP_000487654.1 or BD93_RS19050

163. Glycerophosphodiester phosphodiesterase (Glycerophosphoethanolamine) (GPDDA2), EC 3.1.4.46
   sn-Glycero-3-phosphoethanolamine + Water → Ethanolamine + Glycerol 3-phosphate + proton  (cytosol)
   Genes: (WP_000073590.1 or BD93_RS08835 or WP_000768973.1) or BD93_RS12160

164. Lysophospholipase L1 (2-acylglycerophosphoethanolamine, n-C14:0) (LPLIPAL1E140), EC 3.1.1.5
   1-Acyl-sn-glycero-3-phosphoethanolamine (n-C14:0) + Water → sn-Glycero-3-phosphoethanolamine + proton + tetradecanoate (n-C14:0)  (cytosol)
   Genes: BD93_RS19050 or WP_000487654.1

165. Lysophospholipase L1 (2-acylglycerophosphoethanolamine, n-C14:1) (LPLIPAL1E141), EC 3.1.1.5
   1-Acyl-sn-glycero-3-phosphoethanolamine (n-C14:1) + Water → sn-Glycero-3-phosphoethanolamine + proton + tetradecenoate (n-C14:1)  (cytosol)
   Genes: WP_000487654.1 or BD93_RS19050

166. Lysophospholipase L1 (2-acylglycerophosphoethanolamine, n-C16:0) (LPLIPAL1E160), EC 3.1.1.5
   1-Acyl-sn-glycero-3-phosphoethanolamine (n-C16:0) + Water → sn-Glycero-3-phosphoethanolamine + proton + Hexadecanoate (n-C16:0)  (cytosol)
   Genes: BD93_RS19050 or WP_000487654.1

167. Lysophospholipase L1 (2-acylglycerophosphoethanolamine, n-C16:1) (LPLIPAL1E161), EC 3.1.1.5
   1-Acyl-sn-glycero-3-phosphoethanolamine (n-C16:1) + Water → sn-Glycero-3-phosphoethanolamine + proton + Hexadecenoate (n-C16:1)  (cytosol)
   Genes: WP_000487654.1 or BD93_RS19050

168. Lysophospholipase L1 (2-acylglycerophosphoethanolamine, n-C18:0) (LPLIPAL1E180), EC 3.1.1.5
   1-Acyl-sn-glycero-3-phosphoethanolamine (n-C18:0) + Water → sn-Glycero-3-phosphoethanolamine + proton + octadecanoate (n-C18:0)  (cytosol)
   Genes: WP_000487654.1 or BD93_RS19050

169. Lysophospholipase L1 (2-acylglycerophosphoethanolamine, n-C18:1) (LPLIPAL1E181), EC 3.1.1.5
   1-Acyl-sn-glycero-3-phosphoethanolamine (n-C18:1) + Water → sn-Glycero-3-phosphoethanolamine + proton + octadecenoate (n-C18:1)  (cytosol)
   Genes: BD93_RS19050 or WP_000487654.1

170. Lysophospholipase L1 (2-acylglycerophosphoglycerol, n-C12:0) (LPLIPAL1G120), EC 3.1.1.5
   1-Acyl-sn-glycero-3-phosphoglycerol (n-C12:0) + Water → laurate + Glycerophosphoglycerol + proton  (cytosol)
   Genes: WP_000487654.1 or BD93_RS19050

171. Glycerophosphodiester phosphodiesterase (Glycerophosphoglycerol) (GPDDA4), EC 3.1.4.46
   Glycerophosphoglycerol + Water → Glycerol 3-phosphate + Glycerol + proton  (cytosol)
   Genes: (WP_000768973.1 or WP_000073590.1 or BD93_RS08835) or BD93_RS12160

172. Lysophospholipase L1 (2-acylglycerophosphoglycerol, n-C14:0) (LPLIPAL1G140), EC 3.1.1.5
   1-Acyl-sn-glycero-3-phosphoglycerol (n-C14:0) + Water → Glycerophosphoglycerol + proton + tetradecanoate (n-C14:0)  (cytosol)
   Genes: BD93_RS19050 or WP_000487654.1

173. Lysophospholipase L1 (2-acylglycerophosphoglycerol, n-C14:1) (LPLIPAL1G141), EC 3.1.1.5
   1-Acyl-sn-glycero-3-phosphoglycerol (n-C14:1) + Water → Glycerophosphoglycerol + proton + tetradecenoate (n-C14:1)  (cytosol)
   Genes: WP_000487654.1 or BD93_RS19050

174. Lysophospholipase L1 (2-acylglycerophosphoglycerol, n-C16:0) (LPLIPAL1G160), EC 3.1.1.5
   1-Acyl-sn-glycero-3-phosphoglycerol (n-C16:0) + Water → Glycerophosphoglycerol + proton + Hexadecanoate (n-C16:0)  (cytosol)
   Genes: WP_000487654.1 or BD93_RS19050

175. Lysophospholipase L1 (2-acylglycerophosphoglycerol, n-C16:1) (LPLIPAL1G161), EC 3.1.1.5
   1-Acyl-sn-glycero-3-phosphoglycerol (n-C16:1) + Water → Glycerophosphoglycerol + proton + Hexadecenoate (n-C16:1)  (cytosol)
   Genes: BD93_RS19050 or WP_000487654.1

176. Lysophospholipase L1 (2-acylglycerophosphoglycerol, n-C18:0) (LPLIPAL1G180), EC 3.1.1.5
   1-Acyl-sn-glycero-3-phosphoglycerol (n-C18:0) + Water → Glycerophosphoglycerol + proton + octadecanoate (n-C18:0)  (cytosol)
   Genes: WP_000487654.1 or BD93_RS19050

177. Lysophospholipase L1 (2-acylglycerophosphoglycerol, n-C18:1) (LPLIPAL1G181), EC 3.1.1.5
   1-Acyl-sn-glycero-3-phosphoglycerol (n-C18:1) + Water → Glycerophosphoglycerol + proton + octadecenoate (n-C18:1)  (cytosol)
   Genes: BD93_RS19050 or WP_000487654.1

178. Lysophospholipase L2 (2-acylglycerophosphotidate, n-C12:0) (LPLIPAL2A120), EC 3.1.1.5
   2-dodecanoyl-sn-glycerol 3-phosphate + Water → laurate + Glycerol 3-phosphate + 2 proton  (cytosol)
   Genes: BD93_RS19050 or WP_000487654.1

179. Lysophospholipase L2 (2-acylglycerophosphotidate, n-C14:0) (LPLIPAL2A140), EC 3.1.1.5
   2-tetradecanoyl-sn-glycerol 3-phosphate + Water → Glycerol 3-phosphate + 2 proton + tetradecanoate (n-C14:0)  (cytosol)
   Genes: BD93_RS19050 or WP_000487654.1

180. Lysophospholipase L2 (2-acylglycerophosphotidate, n-C14:1) (LPLIPAL2A141), EC 3.1.1.5
   2-tetradec-7-enoyl-sn-glycerol 3-phosphate + Water → Glycerol 3-phosphate + 2 proton + tetradecenoate (n-C14:1)  (cytosol)
   Genes: BD93_RS19050 or WP_000487654.1

181. Lysophospholipase L2 (2-acylglycerophosphotidate, n-C16:0) (LPLIPAL2A160), EC 3.1.1.5
   2-hexadecanoyl-sn-glycerol 3-phosphate + Water → Glycerol 3-phosphate + 2 proton + Hexadecanoate (n-C16:0)  (cytosol)
   Genes: WP_000487654.1 or BD93_RS19050

182. Lysophospholipase L2 (2-acylglycerophosphotidate, n-C16:1) (LPLIPAL2A161), EC 3.1.1.5
   2-hexadec-9-enoyl-sn-glycerol 3-phosphate + Water → Glycerol 3-phosphate + 2 proton + Hexadecenoate (n-C16:1)  (cytosol)
   Genes: BD93_RS19050 or WP_000487654.1

183. Lysophospholipase L2 (2-acylglycerophosphotidate, n-C18:0) (LPLIPAL2A180), EC 3.1.1.5
   2-octadecanoyl-sn-glycerol 3-phosphate + Water → Glycerol 3-phosphate + 2 proton + octadecanoate (n-C18:0)  (cytosol)
   Genes: WP_000487654.1 or BD93_RS19050

184. Lysophospholipase L2 (2-acylglycerophosphotidate, n-C18:1) (LPLIPAL2A181), EC 3.1.1.5
   2-octadec-11-enoyl-sn-glycerol 3-phosphate + Water → Glycerol 3-phosphate + 2 proton + octadecenoate (n-C18:1)  (cytosol)
   Genes: BD93_RS19050 or WP_000487654.1

185. Lysophospholipase L2 (2-acylglycerophosphoethanolamine, n-C12:0) (LPLIPAL2E120), EC 3.1.1.5
   2-Acyl-sn-glycero-3-phosphoethanolamine (n-C12:0) + Water → laurate + sn-Glycero-3-phosphoethanolamine + proton  (cytosol)
   Genes: BD93_RS19050 or WP_000487654.1

186. Lysophospholipase L2 (2-acylglycerophosphoethanolamine, n-C14:0) (LPLIPAL2E140), EC 3.1.1.5
   2-Acyl-sn-glycero-3-phosphoethanolamine (n-C14:0) + Water → sn-Glycero-3-phosphoethanolamine + proton + tetradecanoate (n-C14:0)  (cytosol)
   Genes: WP_000487654.1 or BD93_RS19050

187. Lysophospholipase L2 (2-acylglycerophosphoethanolamine, n-C14:1) (LPLIPAL2E141), EC 3.1.1.5
   2-Acyl-sn-glycero-3-phosphoethanolamine (n-C14:1) + Water → sn-Glycero-3-phosphoethanolamine + proton + tetradecenoate (n-C14:1)  (cytosol)
   Genes: BD93_RS19050 or WP_000487654.1

188. Lysophospholipase L2 (2-acylglycerophosphoethanolamine, n-C16:0) (LPLIPAL2E160), EC 3.1.1.5
   2-Acyl-sn-glycero-3-phosphoethanolamine (n-C16:0) + Water → sn-Glycero-3-phosphoethanolamine + proton + Hexadecanoate (n-C16:0)  (cytosol)
   Genes: BD93_RS19050 or WP_000487654.1

189. Lysophospholipase L2 (2-acylglycerophosphoethanolamine, n-C16:1) (LPLIPAL2E161), EC 3.1.1.5
   2-Acyl-sn-glycero-3-phosphoethanolamine (n-C16:1) + Water → sn-Glycero-3-phosphoethanolamine + proton + Hexadecenoate (n-C16:1)  (cytosol)
   Genes: BD93_RS19050 or WP_000487654.1

190. Lysophospholipase L2 (2-acylglycerophosphoethanolamine, n-C18:0) (LPLIPAL2E180), EC 3.1.1.5
   2-Acyl-sn-glycero-3-phosphoethanolamine (n-C18:0) + Water → sn-Glycero-3-phosphoethanolamine + proton + octadecanoate (n-C18:0)  (cytosol)
   Genes: BD93_RS19050 or WP_000487654.1

191. Lysophospholipase L2 (2-acylglycerophosphoethanolamine, n-C18:1) (LPLIPAL2E181), EC 3.1.1.5
   2-Acyl-sn-glycero-3-phosphoethanolamine (n-C18:1) + Water → sn-Glycero-3-phosphoethanolamine + proton + octadecenoate (n-C18:1)  (cytosol)
   Genes: BD93_RS19050 or WP_000487654.1

192. Lysophospholipase L2 (2-acylglycerophosphoglycerol, n-C12:0) (LPLIPAL2G120), EC 3.1.1.5
   2-Acyl-sn-glycero-3-phosphoglycerol (n-C12:0) + Water → laurate + Glycerophosphoglycerol + proton  (cytosol)
   Genes: WP_000487654.1 or BD93_RS19050

193. Lysophospholipase L2 (2-acylglycerophosphoglycerol, n-C14:0) (LPLIPAL2G140), EC 3.1.1.5
   2-Acyl-sn-glycero-3-phosphoglycerol (n-C14:0) + Water → Glycerophosphoglycerol + proton + tetradecanoate (n-C14:0)  (cytosol)
   Genes: WP_000487654.1 or BD93_RS19050

194. Lysophospholipase L2 (2-acylglycerophosphoglycerol, n-C14:1) (LPLIPAL2G141), EC 3.1.1.5
   2-Acyl-sn-glycero-3-phosphoglycerol (n-C14:1) + Water → Glycerophosphoglycerol + proton + tetradecenoate (n-C14:1)  (cytosol)
   Genes: BD93_RS19050 or WP_000487654.1

195. Lysophospholipase L2 (2-acylglycerophosphoglycerol, n-C16:0) (LPLIPAL2G160), EC 3.1.1.5
   2-Acyl-sn-glycero-3-phosphoglycerol (n-C16:0) + Water → Glycerophosphoglycerol + proton + Hexadecanoate (n-C16:0)  (cytosol)
   Genes: WP_000487654.1 or BD93_RS19050

196. Lysophospholipase L2 (2-acylglycerophosphoglycerol, n-C16:1) (LPLIPAL2G161), EC 3.1.1.5
   2-Acyl-sn-glycero-3-phosphoglycerol (n-C16:1) + Water → Glycerophosphoglycerol + proton + Hexadecenoate (n-C16:1)  (cytosol)
   Genes: BD93_RS19050 or WP_000487654.1

197. Lysophospholipase L2 (2-acylglycerophosphoglycerol, n-C18:0) (LPLIPAL2G180), EC 3.1.1.5
   2-Acyl-sn-glycero-3-phosphoglycerol (n-C18:0) + Water → Glycerophosphoglycerol + proton + octadecanoate (n-C18:0)  (cytosol)
   Genes: BD93_RS19050 or WP_000487654.1

198. Lysophospholipase L2 (2-acylglycerophosphoglycerol, n-C18:1) (LPLIPAL2G181), EC 3.1.1.5
   2-Acyl-sn-glycero-3-phosphoglycerol (n-C18:1) + Water → Glycerophosphoglycerol + proton + octadecenoate (n-C18:1)  (cytosol)
   Genes: BD93_RS19050 or WP_000487654.1

199. Serine-phosphoethanolamine ethanolaminephosphohydrolase (SERPEAPH)
   Water + Serine phosphoethanolamine ⇌ O-phosphonatoethanaminium(1-) + proton + L-serine  (cytosol)
   Genes: BD93_RS10950

200. Phosphoethanolamine Cytidyltransferase (PETHCT), EC 2.7.7.14
   CTP + O-phosphonatoethanaminium(1-) + proton → CDP-ethanolamine(1-) + Diphosphate  (cytosol)
   Genes: BD93_RS20245

201. Alkyl Acylglycerol Phosphoethanolamine Transferase (AGLPET)
   1-alkyl 2-acylglycerol + CDP-ethanolamine(1-) + proton → 1-alkyl 2-acylglycerol 3-phosphoethanolamine + CMP + Water  (cytosol)
   Genes: BD93_RS21200 or WP_000964126.1

202. S-Adenosyl-L-Methionine:Ethanolamine-Phosphate N-Methyltransferase (r0480), EC 2.1.1.103
   S-Adenosyl-L-methionine + O-phosphonatoethanaminium(1-) ⇌ N-methylethanolaminium phosphate(1-) + S-Adenosyl-L-homocysteine + proton  (cytosol)
   Genes: WP_000139032.1

203. CTP:N-methylethanolamine-phosphate cytidylyltransferase (MEAPCT)
   N-methylethanolaminium phosphate(1-) + CTP + proton ⇌ CDP-N-methylethanolamine + Diphosphate  (cytosol)
   Genes: WP_000246138.1 or BD93_RS25775